KBase model GCF_000092245.1: Lysine degradation
Organism: Arcobacter nitrofigilis DSM 7299
3 reactions and 3 genes.
The model file names no subsystems; reactions are grouped by the subsystem or pathway that their identifiers have in BiGG, VMH, KEGG or MetaCyc, so a group may be only a fragment of its pathway.

- L-Lysine + H+ → CO2 + Cadaverine in the cytosol. L-lysine carboxy-lyase (cadaverine-forming) (EC 4.1.1.18), encoded by ARNIT_RS09805.
- 2-Oxo-6-aminocaproate → H2O + H+ + delta1-Piperideine-2-carboxylate in the cytosol. 6-Amino-2-oxohexanoate cyclation, no gene assigned.
- NADH + H+ + Crotonyl-CoA → NAD + Butyryl-CoA in the cytosol. Butanoyl-CoA:(acceptor) 2,3-oxidoreductase (EC 1.3.1.44, 1.3.8.1), encoded by ARNIT_RS05925 or ARNIT_RS06720.